One carbon pool by folate in Faecalitalea cylindroides T2-87
Subsystem of 717960.3 (emmamglass/Bacterial_Pathogens_GENRE_Database), a genome-scale metabolic model of Faecalitalea cylindroides T2-87. It holds 10 reactions and 8 genes.
The model file names no subsystems; reactions are grouped by the subsystem or pathway that their identifiers have in BiGG, VMH, KEGG or MetaCyc, so a group may be only a fragment of its pathway.
Gene identifiers with a prefix, such as aarg:Aargi30884_08120, appear to be sequence matches in KEGG and can belong to other species.

reaction | equation | compartment | EC | gene rule | PMID
rxn32228_c: 5-Formyltetrahydrofolate Cyclo-Ligase | ATP + 5-Formyltetrahydrofolate → ADP + Phosphate + 5-10-Methenyltetrahydrofolate | cytosol | 6.3.3.2 | aarg:Aargi30884_08120 | -
rxn35343_c: N2-Formyl-N1-(5-phospho-D-ribosyl)glycinamide formyltransferase | N-Formyl-GAR + 2 H+ + Tetrahydrofolate ⇌ 5-10-Methenyltetrahydrofolate + GAR + H2O | cytosol | 2.1.2.2 | euc:EC1_08420 | -
rxn30128_c: 10-Formyltetrahydrofolate:L-methionyl-tRNA N-formyltransferase | L-Methionyl-tRNA + 10-Formyltetrahydrofolate ⇌ N-Formylmethionyl-tRNA + H+ + Tetrahydrofolate | cytosol | 2.1.2.9 | euc:EC1_13060 or erb:A4V01_11870 or fmr:Fuma_05598 or eat:EAT1b_2867 | -
rxn31923_c: Formate--Tetrahydrofolate Ligase | ATP + Formate + Tetrahydrofolate ⇌ ADP + Phosphate + 10-Formyltetrahydrofolate | cytosol | 6.3.4.3 | euc:EC1_00670 | -
rxn12649_c: 5,6,7,8-Tetrahydrofolate:Nadp+ Oxidoreductase | Folate + 2 NADPH + 2 H+ ⇌ 2 NADP + Tetrahydrofolate | cytosol | 1.5.1.3 | fbe:FF125_03260 | -
rxn30104_c: 5,6,7,8-tetrahydrofolate:NADP+ oxidoreductase | NADP + Tetrahydrofolate ⇌ NADPH + H+ + Dihydrofolate | cytosol | 1.5.1.3 | fbe:FF125_03260 | -
rxn01601_c: Dihydrofolate:NAD+ oxidoreductase | NAD + Dihydrofolate ⇌ NADH + H+ + Folate | cytosol | 1.5.1.3 | fbe:FF125_03260 | -
rxn14120_c: 5,6,7,8-Tetrahydrofolate:NAD+ oxidoreductase | 2 NAD + Tetrahydrofolate ⇌ 2 NADH + 2 H+ + Folate | cytosol | 1.5.1.3 | fbe:FF125_03260 | -
rxn01602_c: Dihydrofolate:NADP+ oxidoreductase | NADP + Dihydrofolate ⇌ NADPH + H+ + Folate | cytosol | 1.5.1.3 | fbe:FF125_03260 | -
rxn32434_c: 5,6,7,8-Tetrahydrofolate:NAD+ oxidoreductase | NADH + H+ + Dihydrofolate ⇌ NAD + Tetrahydrofolate | cytosol | 1.5.1.3 | fbe:FF125_03260 | -